One subsystem of Pseudomonas_E_yamanorum_MAG_01__testmultiplegenomes_RAST_fbamodel_SEED_model (TheMEMOLab/SalmonMicrobialGenomeAtlas_SMGA), a genome-scale metabolic model of an organism or community that the file does not name: 166 reactions and 195 genes (part 2 of 2).
The model file names no subsystems; reactions are grouped by the subsystem or pathway that their identifiers have in BiGG, VMH, KEGG or MetaCyc, so a group may be only a fragment of its pathway.

reaction | equation | compartment | EC | gene rule | PMID
D-galactonate transport via proton symport (periplasm) | H+ [extracellular_0] + D-Galactonate [extracellular_0] <=> H+ [cytosol_0] + D-Galactonate [cytosol_0] | several | - | Pseudomonas_E_yamanorum_MAG_01__testmultiplegenomes.RAST.CDS.288 | -
K plus importing ATPase | H2O [cytosol_0] + ATP [cytosol_0] + K+ [extracellular_0] => ADP [cytosol_0] + Phosphate [cytosol_0] + H+ [cytosol_0] + K+ [cytosol_0] | several | 3.6.3.10, 3.6.3.12, 7.2.2.d | (Pseudomonas_E_yamanorum_MAG_01__testmultiplegenomes.RAST.CDS.2667 or Pseudomonas_E_yamanorum_MAG_01__testmultiplegenomes.RAST.CDS.725) or (Pseudomonas_E_yamanorum_MAG_01__testmultiplegenomes.RAST.CDS.2668 or Pseudomonas_E_yamanorum_MAG_01__testmultiplegenomes.RAST.CDS.724) or (Pseudomonas_E_yamanorum_MAG_01__testmultiplegenomes.RAST.CDS.2669 or Pseudomonas_E_yamanorum_MAG_01__testmultiplegenomes.RAST.CDS.726) | -
Thiamine transporter | H+ [extracellular_0] + Thiamin [extracellular_0] <=> H+ [cytosol_0] + Thiamin [cytosol_0] | several | - | Pseudomonas_E_yamanorum_MAG_01__testmultiplegenomes.RAST.CDS.3459 | -
iron (II) transport via diffusion (extracellular to periplasm) | Fe2+ [cytosol_0] <=> Fe2+ [extracellular_0] | several | - | Pseudomonas_E_yamanorum_MAG_01__testmultiplegenomes.RAST.CDS.2393 | -
Maltose-ABC transport | H2O [cytosol_0] + ATP [cytosol_0] + Maltose [extracellular_0] => ADP [cytosol_0] + Phosphate [cytosol_0] + H+ [cytosol_0] + Maltose [cytosol_0] | several | 3.6.3.18, 3.6.3.19, 3.A.1.1.- | Pseudomonas_E_yamanorum_MAG_01__testmultiplegenomes.RAST.CDS.3217 or Pseudomonas_E_yamanorum_MAG_01__testmultiplegenomes.RAST.CDS.3218 | -
ATP phosphohydrolase polar amino acid importing | H2O [cytosol_0] + ATP [cytosol_0] + L-Glutamate [extracellular_0] => ADP [cytosol_0] + Phosphate [cytosol_0] + L-Glutamate [cytosol_0] + H+ [cytosol_0] | several | 3.6.3.21 | Pseudomonas_E_yamanorum_MAG_01__testmultiplegenomes.RAST.CDS.413 | -
GLUt2 | H+ [extracellular_0] + L-Glutamate [extracellular_0] <=> L-Glutamate [cytosol_0] + H+ [cytosol_0] | several | - | unknown gene | -
Isethionate transport via ABC system | H2O [cytosol_0] + ATP [cytosol_0] + Isethionate [extracellular_0] => ADP [cytosol_0] + Phosphate [cytosol_0] + H+ [cytosol_0] + Isethionate [cytosol_0] | several | - | Pseudomonas_E_yamanorum_MAG_01__testmultiplegenomes.RAST.CDS.2164 and (Pseudomonas_E_yamanorum_MAG_01__testmultiplegenomes.RAST.CDS.698 or Pseudomonas_E_yamanorum_MAG_01__testmultiplegenomes.RAST.CDS.2163) | -
butanesulfonate transport via ABC system | H2O [cytosol_0] + ATP [cytosol_0] + butanesulfonate [extracellular_0] => ADP [cytosol_0] + Phosphate [cytosol_0] + H+ [cytosol_0] + butanesulfonate [cytosol_0] | several | - | Pseudomonas_E_yamanorum_MAG_01__testmultiplegenomes.RAST.CDS.2164 and (Pseudomonas_E_yamanorum_MAG_01__testmultiplegenomes.RAST.CDS.698 or Pseudomonas_E_yamanorum_MAG_01__testmultiplegenomes.RAST.CDS.2163) | -
Glycine betaine transport via ABC system | H2O [cytosol_0] + ATP [cytosol_0] + BET [extracellular_0] => ADP [cytosol_0] + Phosphate [cytosol_0] + H+ [cytosol_0] + BET [cytosol_0] | several | 3.A.1.12.- | Pseudomonas_E_yamanorum_MAG_01__testmultiplegenomes.RAST.CDS.1939 | -
Glycine betaine transport via proton symport reversible | H+ [extracellular_0] + BET [extracellular_0] <=> H+ [cytosol_0] + BET [cytosol_0] | several | 2.A.1.6.- | Pseudomonas_E_yamanorum_MAG_01__testmultiplegenomes.RAST.CDS.1299 | -
L-tryptophan transport in via proton symport | L-Tryptophan [extracellular_0] + H+ [extracellular_0] <=> L-Tryptophan [cytosol_0] + H+ [cytosol_0] | several | 2.A.3.1.- | Pseudomonas_E_yamanorum_MAG_01__testmultiplegenomes.RAST.CDS.2584 | -
sulfate transporting ATPase | H2O [cytosol_0] + ATP [cytosol_0] + Sulfate [extracellular_0] => ADP [cytosol_0] + Phosphate [cytosol_0] + Sulfate [cytosol_0] + H+ [cytosol_0] | several | 3.6.3.25 | Pseudomonas_E_yamanorum_MAG_01__testmultiplegenomes.RAST.CDS.72 and Pseudomonas_E_yamanorum_MAG_01__testmultiplegenomes.RAST.CDS.2173 and Pseudomonas_E_yamanorum_MAG_01__testmultiplegenomes.RAST.CDS.2174 and Pseudomonas_E_yamanorum_MAG_01__testmultiplegenomes.RAST.CDS.2172 | -
ATP phosphohydrolase ferric ion transporting | H2O [cytosol_0] + ATP [cytosol_0] + fe3 [extracellular_0] => ADP [cytosol_0] + Phosphate [cytosol_0] + H+ [cytosol_0] + fe3 [cytosol_0] | several | 3.6.3.30, 7.2.2.e | Pseudomonas_E_yamanorum_MAG_01__testmultiplegenomes.RAST.CDS.2006 | -
Tetradecanoate transport via proton symport | H+ [extracellular_0] + Myristic acid [extracellular_0] <=> H+ [cytosol_0] + Myristic acid [cytosol_0] | several | - | Pseudomonas_E_yamanorum_MAG_01__testmultiplegenomes.RAST.CDS.2181 or Pseudomonas_E_yamanorum_MAG_01__testmultiplegenomes.RAST.CDS.2662 | -
D glucarate transport via proton symport reversible | H+ [extracellular_0] + D-Glucarate [extracellular_0] <=> H+ [cytosol_0] + D-Glucarate [cytosol_0] | several | 2.A.3.1.- | Pseudomonas_E_yamanorum_MAG_01__testmultiplegenomes.RAST.CDS.325 | -
phosphonate transporting ATPase | H2O [cytosol_0] + ATP [cytosol_0] + Phosphonate [extracellular_0] => ADP [cytosol_0] + Phosphate [cytosol_0] + H+ [cytosol_0] + Phosphonate [cytosol_0] | several | 3.6.3.28, 7.3.2.2 | Pseudomonas_E_yamanorum_MAG_01__testmultiplegenomes.RAST.CDS.2280 or Pseudomonas_E_yamanorum_MAG_01__testmultiplegenomes.RAST.CDS.2281 or Pseudomonas_E_yamanorum_MAG_01__testmultiplegenomes.RAST.CDS.580 or Pseudomonas_E_yamanorum_MAG_01__testmultiplegenomes.RAST.CDS.2282 | -
cobalt (Co+2) transport via diffusion (extracellular to periplasm) | Co2+ [cytosol_0] <=> Co2+ [extracellular_0] | several | - | Pseudomonas_E_yamanorum_MAG_01__testmultiplegenomes.RAST.CDS.2449 or Pseudomonas_E_yamanorum_MAG_01__testmultiplegenomes.RAST.CDS.241 or Pseudomonas_E_yamanorum_MAG_01__testmultiplegenomes.RAST.CDS.3280 | -
L-methionine S-oxide transport via ABC system | H2O [cytosol_0] + ATP [cytosol_0] + L-Methionine S-oxide [extracellular_0] => ADP [cytosol_0] + Phosphate [cytosol_0] + H+ [cytosol_0] + L-Methionine S-oxide [cytosol_0] | several | - | (Pseudomonas_E_yamanorum_MAG_01__testmultiplegenomes.RAST.CDS.3340 or Pseudomonas_E_yamanorum_MAG_01__testmultiplegenomes.RAST.CDS.3118 or Pseudomonas_E_yamanorum_MAG_01__testmultiplegenomes.RAST.CDS.3094) and (Pseudomonas_E_yamanorum_MAG_01__testmultiplegenomes.RAST.CDS.3093 or Pseudomonas_E_yamanorum_MAG_01__testmultiplegenomes.RAST.CDS.3339) | -
Mercury (Hg+2) ABC transporter (periplasm) | H2O [cytosol_0] + ATP [cytosol_0] + Hg2+ [cytosol_0] => ADP [cytosol_0] + Phosphate [cytosol_0] + H+ [cytosol_0] + Hg2+ [extracellular_0] | several | - | Pseudomonas_E_yamanorum_MAG_01__testmultiplegenomes.RAST.CDS.2437 or Pseudomonas_E_yamanorum_MAG_01__testmultiplegenomes.RAST.CDS.3513 or Pseudomonas_E_yamanorum_MAG_01__testmultiplegenomes.RAST.CDS.3173 | -
ethanolamine transport in/out via proton symport | H+ [extracellular_0] + Aminoethanol [extracellular_0] <=> H+ [cytosol_0] + Aminoethanol [cytosol_0] | several | 2.A.3.5.- | Pseudomonas_E_yamanorum_MAG_01__testmultiplegenomes.RAST.CDS.1234 or Pseudomonas_E_yamanorum_MAG_01__testmultiplegenomes.RAST.CDS.728 or Pseudomonas_E_yamanorum_MAG_01__testmultiplegenomes.RAST.CDS.2607 or Pseudomonas_E_yamanorum_MAG_01__testmultiplegenomes.RAST.CDS.279 | -
D-malate transport in via proton symport | H+ [extracellular_0] + D-Malate [extracellular_0] <=> H+ [cytosol_0] + D-Malate [cytosol_0] | several | - | Pseudomonas_E_yamanorum_MAG_01__testmultiplegenomes.RAST.CDS.977 or Pseudomonas_E_yamanorum_MAG_01__testmultiplegenomes.RAST.CDS.52 or Pseudomonas_E_yamanorum_MAG_01__testmultiplegenomes.RAST.CDS.3098 | -
cysteate transport via ABC system | H2O [cytosol_0] + ATP [cytosol_0] + L-Cysteate [extracellular_0] => ADP [cytosol_0] + Phosphate [cytosol_0] + H+ [cytosol_0] + L-Cysteate [cytosol_0] | several | - | Pseudomonas_E_yamanorum_MAG_01__testmultiplegenomes.RAST.CDS.2164 and (Pseudomonas_E_yamanorum_MAG_01__testmultiplegenomes.RAST.CDS.698 or Pseudomonas_E_yamanorum_MAG_01__testmultiplegenomes.RAST.CDS.2163) | -
Fe(III)dicitrate-ABC transport | H2O [cytosol_0] + ATP [cytosol_0] + Fe(III)dicitrate [extracellular_0] => ADP [cytosol_0] + Phosphate [cytosol_0] + H+ [cytosol_0] + Fe(III)dicitrate [cytosol_0] | several | 3.6.3.34, 7.2.2.r | Pseudomonas_E_yamanorum_MAG_01__testmultiplegenomes.RAST.CDS.2086 | -
Carnitine-ABC transport | H2O [cytosol_0] + ATP [cytosol_0] + Carnitine [extracellular_0] => ADP [cytosol_0] + Phosphate [cytosol_0] + H+ [cytosol_0] + Carnitine [cytosol_0] | several | - | Pseudomonas_E_yamanorum_MAG_01__testmultiplegenomes.RAST.CDS.2526 | -
ATP phosphohydrolase polar amino acid importing | H2O [cytosol_0] + ATP [cytosol_0] + L-Arginine [extracellular_0] => ADP [cytosol_0] + Phosphate [cytosol_0] + L-Arginine [cytosol_0] + H+ [cytosol_0] | several | 3.6.3.21, 3.A.1.3.- | Pseudomonas_E_yamanorum_MAG_01__testmultiplegenomes.RAST.CDS.2253 or Pseudomonas_E_yamanorum_MAG_01__testmultiplegenomes.RAST.CDS.2257 or Pseudomonas_E_yamanorum_MAG_01__testmultiplegenomes.RAST.CDS.2256 or Pseudomonas_E_yamanorum_MAG_01__testmultiplegenomes.RAST.CDS.2255 | -
MOPS transport via ABC system | H2O [cytosol_0] + ATP [cytosol_0] + MOPS [extracellular_0] => ADP [cytosol_0] + Phosphate [cytosol_0] + H+ [cytosol_0] + MOPS [cytosol_0] | several | - | Pseudomonas_E_yamanorum_MAG_01__testmultiplegenomes.RAST.CDS.2164 and (Pseudomonas_E_yamanorum_MAG_01__testmultiplegenomes.RAST.CDS.698 or Pseudomonas_E_yamanorum_MAG_01__testmultiplegenomes.RAST.CDS.2163) | -
cytochrome oxidase bd (menaquinol-8: 2 protons) (periplasm) | 0.5 O2 [cytosol_0] + 2 H+ [cytosol_0] + Menaquinol 8 [cytosol_0] => H2O [cytosol_0] + 2 H+ [extracellular_0] + Menaquinone 8 [cytosol_0] | several | - | Pseudomonas_E_yamanorum_MAG_01__testmultiplegenomes.RAST.CDS.1943 or Pseudomonas_E_yamanorum_MAG_01__testmultiplegenomes.RAST.CDS.317 or Pseudomonas_E_yamanorum_MAG_01__testmultiplegenomes.RAST.CDS.316 | -
sulfoacetate transport via ABC system | H2O [cytosol_0] + ATP [cytosol_0] + Sulfoacetate [extracellular_0] => ADP [cytosol_0] + Phosphate [cytosol_0] + H+ [cytosol_0] + Sulfoacetate [cytosol_0] | several | - | (Pseudomonas_E_yamanorum_MAG_01__testmultiplegenomes.RAST.CDS.698 or Pseudomonas_E_yamanorum_MAG_01__testmultiplegenomes.RAST.CDS.2163) and Pseudomonas_E_yamanorum_MAG_01__testmultiplegenomes.RAST.CDS.2164 | -
thiosulfate transport via ABC system | H2O [cytosol_0] + ATP [cytosol_0] + H2S2O3 [extracellular_0] => ADP [cytosol_0] + Phosphate [cytosol_0] + H+ [cytosol_0] + H2S2O3 [cytosol_0] | several | 3.6.3.25, 7.3.2.d | Pseudomonas_E_yamanorum_MAG_01__testmultiplegenomes.RAST.CDS.2172 or Pseudomonas_E_yamanorum_MAG_01__testmultiplegenomes.RAST.CDS.72 | -
Cyanate transport via proton symport (periplasm) | H+ [extracellular_0] + Cyanate [extracellular_0] <=> H+ [cytosol_0] + Cyanate [cytosol_0] | several | - | Pseudomonas_E_yamanorum_MAG_01__testmultiplegenomes.RAST.CDS.2156 | -
TYRt6 | H+ [extracellular_0] + L-Tyrosine [extracellular_0] <=> H+ [cytosol_0] + L-Tyrosine [cytosol_0] | several | 2.A.3.1.- | Pseudomonas_E_yamanorum_MAG_01__testmultiplegenomes.RAST.CDS.2584 | -
nonpolar amino acid transporting ATPase | H2O [cytosol_0] + ATP [cytosol_0] + L-Isoleucine [extracellular_0] => ADP [cytosol_0] + Phosphate [cytosol_0] + H+ [cytosol_0] + L-Isoleucine [cytosol_0] | several | 3.6.3.22 | Pseudomonas_E_yamanorum_MAG_01__testmultiplegenomes.RAST.CDS.715 or Pseudomonas_E_yamanorum_MAG_01__testmultiplegenomes.RAST.CDS.714 or Pseudomonas_E_yamanorum_MAG_01__testmultiplegenomes.RAST.CDS.718 or Pseudomonas_E_yamanorum_MAG_01__testmultiplegenomes.RAST.CDS.716 or Pseudomonas_E_yamanorum_MAG_01__testmultiplegenomes.RAST.CDS.713 | -
Branched chain amino acid:H+ symporter (Isoleucine) | H+ [extracellular_0] + L-Isoleucine [extracellular_0] <=> L-Isoleucine [cytosol_0] + H+ [cytosol_0] | several | - | unknown gene | -
Vitamin ABC transport | H2O [cytosol_0] + ATP [cytosol_0] + Vitamin B12 [extracellular_0] => ADP [cytosol_0] + Phosphate [cytosol_0] + H+ [cytosol_0] + Vitamin B12 [cytosol_0] | several | - | Pseudomonas_E_yamanorum_MAG_01__testmultiplegenomes.RAST.CDS.1255 | -
choline transport via proton symport (periplasm) | H+ [extracellular_0] + Choline [extracellular_0] <=> H+ [cytosol_0] + Choline [cytosol_0] | several | - | Pseudomonas_E_yamanorum_MAG_01__testmultiplegenomes.RAST.CDS.466 | -
methanesulfonate transport via ABC system | H2O [cytosol_0] + ATP [cytosol_0] + methanesulfonate [extracellular_0] => ADP [cytosol_0] + Phosphate [cytosol_0] + H+ [cytosol_0] + methanesulfonate [cytosol_0] | several | - | (Pseudomonas_E_yamanorum_MAG_01__testmultiplegenomes.RAST.CDS.698 or Pseudomonas_E_yamanorum_MAG_01__testmultiplegenomes.RAST.CDS.2163) and Pseudomonas_E_yamanorum_MAG_01__testmultiplegenomes.RAST.CDS.2164 | -
Uracil permease | H+ [extracellular_0] + Uracil [extracellular_0] <=> H+ [cytosol_0] + Uracil [cytosol_0] | several | 2.A.40.-.- | Pseudomonas_E_yamanorum_MAG_01__testmultiplegenomes.RAST.CDS.3459 or Pseudomonas_E_yamanorum_MAG_01__testmultiplegenomes.RAST.CDS.1503 or Pseudomonas_E_yamanorum_MAG_01__testmultiplegenomes.RAST.CDS.1503 | -
ATP phosphohydrolase polar amino acid importing | H2O [cytosol_0] + ATP [cytosol_0] + L-Glutamine [extracellular_0] => ADP [cytosol_0] + Phosphate [cytosol_0] + L-Glutamine [cytosol_0] + H+ [cytosol_0] | several | 3.6.3.21, 7.4.2.1 | Pseudomonas_E_yamanorum_MAG_01__testmultiplegenomes.RAST.CDS.1477 | -
L-glutamine reversible transport via proton symport | H+ [extracellular_0] + L-Glutamine [extracellular_0] <=> H+ [cytosol_0] + L-Glutamine [cytosol_0] | several | - | unknown gene | -
nonpolar amino acid transporting ATPase | H2O [cytosol_0] + ATP [cytosol_0] + L-Valine [extracellular_0] => ADP [cytosol_0] + Phosphate [cytosol_0] + H+ [cytosol_0] + L-Valine [cytosol_0] | several | 3.6.3.22 | Pseudomonas_E_yamanorum_MAG_01__testmultiplegenomes.RAST.CDS.715 or Pseudomonas_E_yamanorum_MAG_01__testmultiplegenomes.RAST.CDS.714 or Pseudomonas_E_yamanorum_MAG_01__testmultiplegenomes.RAST.CDS.718 or Pseudomonas_E_yamanorum_MAG_01__testmultiplegenomes.RAST.CDS.716 or Pseudomonas_E_yamanorum_MAG_01__testmultiplegenomes.RAST.CDS.713 | -
L-valine transport in via proton symport | H+ [extracellular_0] + L-Valine [extracellular_0] <=> H+ [cytosol_0] + L-Valine [cytosol_0] | several | - | unknown gene | -
Octadecanoate transport via proton symport | H+ [extracellular_0] + ocdca [extracellular_0] <=> H+ [cytosol_0] + ocdca [cytosol_0] | several | - | Pseudomonas_E_yamanorum_MAG_01__testmultiplegenomes.RAST.CDS.2662 or Pseudomonas_E_yamanorum_MAG_01__testmultiplegenomes.RAST.CDS.2181 | -
Methanol diffusion | Methanol [extracellular_0] <=> Methanol [cytosol_0] | several | - | unknown gene | -
Potassium uptake | K+ [cytosol_0] => K+ [extracellular_0] | several | 1.A.1.-.- | Pseudomonas_E_yamanorum_MAG_01__testmultiplegenomes.RAST.CDS.3048 or Pseudomonas_E_yamanorum_MAG_01__testmultiplegenomes.RAST.CDS.3047 | -
L-rhamnose transport via proton symport | H+ [extracellular_0] + L-Rhamnose [extracellular_0] <=> H+ [cytosol_0] + L-Rhamnose [cytosol_0] | several | - | Pseudomonas_E_yamanorum_MAG_01__testmultiplegenomes.RAST.CDS.2641 | -
PHEt6 | L-Phenylalanine [extracellular_0] + H+ [extracellular_0] <=> L-Phenylalanine [cytosol_0] + H+ [cytosol_0] | several | 2.A.3.1.- | Pseudomonas_E_yamanorum_MAG_01__testmultiplegenomes.RAST.CDS.2584 | -
Maltose permease MAL31 | H+ [extracellular_0] + L-Malate [extracellular_0] <=> H+ [cytosol_0] + L-Malate [cytosol_0] | several | 2.A.56.-.- | Pseudomonas_E_yamanorum_MAG_01__testmultiplegenomes.RAST.CDS.1644 | -
D-Glucose-ABC transport | H2O [cytosol_0] + ATP [cytosol_0] + D-Glucose [extracellular_0] => ADP [cytosol_0] + Phosphate [cytosol_0] + D-Glucose [cytosol_0] + H+ [cytosol_0] | several | 7.5.2.- | Pseudomonas_E_yamanorum_MAG_01__testmultiplegenomes.RAST.CDS.745 | -
Glucose dehydrogenase (ubiquinone-8 as acceptor) (periplasm) | H2O [cytosol_0] + D-Glucose [cytosol_0] + Ubiquinone-8 [extracellular_0] => H+ [cytosol_0] + GLCN [cytosol_0] + Ubiquinol-8 [extracellular_0] | several | - | Pseudomonas_E_yamanorum_MAG_01__testmultiplegenomes.RAST.CDS.134 | -
TRANS-RXNAVI-26732 | H2O [cytosol_0] + ATP [cytosol_0] + Glycerol [extracellular_0] => ADP [cytosol_0] + Phosphate [cytosol_0] + H+ [cytosol_0] + Glycerol [cytosol_0] | several | - | Pseudomonas_E_yamanorum_MAG_01__testmultiplegenomes.RAST.CDS.828 or Pseudomonas_E_yamanorum_MAG_01__testmultiplegenomes.RAST.CDS.827 or Pseudomonas_E_yamanorum_MAG_01__testmultiplegenomes.RAST.CDS.823 or Pseudomonas_E_yamanorum_MAG_01__testmultiplegenomes.RAST.CDS.826 or Pseudomonas_E_yamanorum_MAG_01__testmultiplegenomes.RAST.CDS.825 | -
Adenosylcobalamin transport via ABC system (periplasm) | H2O [cytosol_0] + ATP [cytosol_0] + Calomide [extracellular_0] => ADP [cytosol_0] + Phosphate [cytosol_0] + H+ [cytosol_0] + Calomide [cytosol_0] | several | 3.6.3.33 | Pseudomonas_E_yamanorum_MAG_01__testmultiplegenomes.RAST.CDS.1255 | -
D-alanyl-D-alanine (DalaDala) transport via ABC system (periplasm) | H2O [cytosol_0] + ATP [cytosol_0] + Ala-Ala [extracellular_0] => ADP [cytosol_0] + Phosphate [cytosol_0] + H+ [cytosol_0] + Ala-Ala [cytosol_0] | several | 3.6.3.23 | (Pseudomonas_E_yamanorum_MAG_01__testmultiplegenomes.RAST.CDS.2066 or Pseudomonas_E_yamanorum_MAG_01__testmultiplegenomes.RAST.CDS.2069 or Pseudomonas_E_yamanorum_MAG_01__testmultiplegenomes.RAST.CDS.2068 or Pseudomonas_E_yamanorum_MAG_01__testmultiplegenomes.RAST.CDS.2070) or Pseudomonas_E_yamanorum_MAG_01__testmultiplegenomes.RAST.CDS.2303 | -
THRt2 | H+ [extracellular_0] + L-Threonine [extracellular_0] <=> L-Threonine [cytosol_0] + H+ [cytosol_0] | several | - | unknown gene | -
Pantothenate reversible transport via proton symport | PAN [extracellular_0] + H+ [extracellular_0] <=> H+ [cytosol_0] + PAN [cytosol_0] | several | - | unknown gene | -
L-alanine transport in via proton symport | L-Alanine [extracellular_0] + H+ [extracellular_0] <=> H+ [cytosol_0] + L-Alanine [cytosol_0] | several | - | unknown gene | -
Nicotinate transport Plasma membrane | Niacin [extracellular_0] <=> Niacin [cytosol_0] | several | - | unknown gene | -
S adenosylmethionine permease SAM3 | S-Adenosyl-L-methionine [extracellular_0] + H+ [extracellular_0] <=> H+ [cytosol_0] + S-Adenosyl-L-methionine [cytosol_0] | several | - | unknown gene | -
L-cysteine reversible transport via proton symport | L-Cysteine [extracellular_0] + H+ [extracellular_0] <=> H+ [cytosol_0] + L-Cysteine [cytosol_0] | several | - | unknown gene | -
riboflavin transport in via proton symport | Riboflavin [extracellular_0] + H+ [extracellular_0] <=> Riboflavin [cytosol_0] + H+ [cytosol_0] | several | - | unknown gene | -
Pyridoxal transport | Pyridoxal [extracellular_0] <=> Pyridoxal [cytosol_0] | several | - | unknown gene | -
folate transport via proton simport | Folate [extracellular_0] + H+ [extracellular_0] <=> H+ [cytosol_0] + Folate [cytosol_0] | several | - | unknown gene | -
L-asparagine transport in via proton symport | H+ [extracellular_0] + L-Asparagine [extracellular_0] <=> L-Asparagine [cytosol_0] + H+ [cytosol_0] | several | - | unknown gene | -
Biotin uptake | BIOT [extracellular_0] + H+ [extracellular_0] <=> H+ [cytosol_0] + BIOT [cytosol_0] | several | - | unknown gene | -
chorismate transport in/out via proton symport | H+ [extracellular_0] + Chorismate [extracellular_0] => Chorismate [cytosol_0] + H+ [cytosol_0] | several | - | unknown gene | -
Chlorideproton antiport | H+ [cytosol_0] + 2 Cl- [extracellular_0] => H+ [extracellular_0] + 2 Cl- [cytosol_0] | several | - | unknown gene | -
CoA transporter | CoA [extracellular_0] => CoA [cytosol_0] | several | - | unknown gene | -
M-diaminopimelic acid ABC transport (periplasm) | meso-2,6-Diaminopimelate [extracellular_0] + ATP [cytosol_0] + H2O [cytosol_0] => meso-2,6-Diaminopimelate [cytosol_0] + Phosphate [cytosol_0] + ADP [cytosol_0] + H+ [cytosol_0] | several | 7.4.2.- | unknown gene | -
Transport of arabinose low affinity extracellular | D-Arabinose [extracellular_0] => D-Arabinose [cytosol_0] | several | - | unknown gene | -
manganese transport in via proton symport | H+ [extracellular_0] + Mn2+ [extracellular_0] => H+ [cytosol_0] + Mn2+ [cytosol_0] | several | 2.A.55.-.- | unknown gene | -
dTTP reversible uniport | TTP [extracellular_0] => TTP [cytosol_0] | several | - | unknown gene | -
GTP transport via diffusion (extracellular to periplasm) | GTP [extracellular_0] => GTP [cytosol_0] | several | - | unknown gene | -
Copper transporting ATPase | H2O [cytosol_0] + ATP [cytosol_0] + Cu2+ [cytosol_0] => ADP [cytosol_0] + Phosphate [cytosol_0] + Cu2+ [extracellular_0] + H+ [cytosol_0] | several | 3.6.3.-, 3.6.3.4, 3.A.3.-.- | Pseudomonas_E_yamanorum_MAG_01__testmultiplegenomes.RAST.CDS.2437 or Pseudomonas_E_yamanorum_MAG_01__testmultiplegenomes.RAST.CDS.3513 or Pseudomonas_E_yamanorum_MAG_01__testmultiplegenomes.RAST.CDS.3173 | -
Copper transport via ABC system | H2O [cytosol_0] + ATP [cytosol_0] + Cu2+ [extracellular_0] => ADP [cytosol_0] + Phosphate [cytosol_0] + Cu2+ [cytosol_0] + H+ [cytosol_0] | several | - | Pseudomonas_E_yamanorum_MAG_01__testmultiplegenomes.RAST.CDS.3173 or Pseudomonas_E_yamanorum_MAG_01__testmultiplegenomes.RAST.CDS.3513 or Pseudomonas_E_yamanorum_MAG_01__testmultiplegenomes.RAST.CDS.2437 | -
Nitrate reductase cytochrome-c type (2 protons translocated) | 3 H+ [extracellular_0] + Nitrate [cytosol_0] + Cytochrome-C-red [cytosol_0] => H2O [cytosol_0] + Nitrite [cytosol_0] + Cytochrome-C-ox [cytosol_0] | several | - | Pseudomonas_E_yamanorum_MAG_01__testmultiplegenomes.RAST.CDS.3273 or Pseudomonas_E_yamanorum_MAG_01__testmultiplegenomes.RAST.CDS.3274 or Pseudomonas_E_yamanorum_MAG_01__testmultiplegenomes.RAST.CDS.3272 | -
cytochrome-c reductase (ubiquinol: 2 protons) | 2 Cytochrome-C-ox [cytosol_0] + Ubiquinol-8 [cytosol_0] => Ubiquinone-8 [cytosol_0] + 2 H+ [extracellular_0] + 2 Cytochrome-C-red [cytosol_0] | several | - | unknown gene | -
cytochrome-c oxidase (2 protons translocated) | 6 H+ [cytosol_0] + 0.5 O2 [cytosol_0] + Cytochrome-C-red [cytosol_0] => Cytochrome-C-ox [cytosol_0] + 4 H+ [extracellular_0] + H2O [cytosol_0] | several | - | unknown gene | -
Na plus Proline L symporter | L-Proline [extracellular_0] + Na+ [extracellular_0] <=> L-Proline [cytosol_0] + Na+ [cytosol_0] | several | - | Pseudomonas_E_yamanorum_MAG_01__testmultiplegenomes.RAST.CDS.631 | -
L-proline transport via diffusion (extracellular to periplasm) | L-Proline [cytosol_0] => L-Proline [extracellular_0] | several | - | Pseudomonas_E_yamanorum_MAG_01__testmultiplegenomes.RAST.CDS.1299 | -
nonpolar amino acid transporting ATPase | H2O [cytosol_0] + ATP [cytosol_0] + L-Proline [extracellular_0] => ADP [cytosol_0] + Phosphate [cytosol_0] + H+ [cytosol_0] + L-Proline [cytosol_0] | several | 3.6.3.22 | Pseudomonas_E_yamanorum_MAG_01__testmultiplegenomes.RAST.CDS.3460 or Pseudomonas_E_yamanorum_MAG_01__testmultiplegenomes.RAST.CDS.3461 or Pseudomonas_E_yamanorum_MAG_01__testmultiplegenomes.RAST.CDS.3462 | -
L-proline transport in via proton symport | H+ [cytosol_0] + L-Proline [cytosol_0] => H+ [extracellular_0] + L-Proline [extracellular_0] | several | - | Pseudomonas_E_yamanorum_MAG_01__testmultiplegenomes.RAST.CDS.1299 | -
zinc transport via ABC system | H2O [cytosol_0] + ATP [cytosol_0] + Zn2+ [extracellular_0] => ADP [cytosol_0] + Phosphate [cytosol_0] + Zn2+ [cytosol_0] + H+ [cytosol_0] | several | 3.A.1.15.-, 7.2.2.s | (Pseudomonas_E_yamanorum_MAG_01__testmultiplegenomes.RAST.CDS.3347 or Pseudomonas_E_yamanorum_MAG_01__testmultiplegenomes.RAST.CDS.1845) or (Pseudomonas_E_yamanorum_MAG_01__testmultiplegenomes.RAST.CDS.1846 or Pseudomonas_E_yamanorum_MAG_01__testmultiplegenomes.RAST.CDS.3344) or (Pseudomonas_E_yamanorum_MAG_01__testmultiplegenomes.RAST.CDS.3345 or Pseudomonas_E_yamanorum_MAG_01__testmultiplegenomes.RAST.CDS.1847) | -
ZN2t4 | Zn2+ [cytosol_0] + H+ [extracellular_0] + K+ [extracellular_0] <=> Zn2+ [extracellular_0] + H+ [cytosol_0] + K+ [cytosol_0] | several | - | Pseudomonas_E_yamanorum_MAG_01__testmultiplegenomes.RAST.CDS.1127 or Pseudomonas_E_yamanorum_MAG_01__testmultiplegenomes.RAST.CDS.869 | -
spermidine transport via ABC system | H2O [cytosol_0] + ATP [cytosol_0] + Spermidine [extracellular_0] => ADP [cytosol_0] + Phosphate [cytosol_0] + H+ [cytosol_0] + Spermidine [cytosol_0] | several | 3.6.3.31 | Pseudomonas_E_yamanorum_MAG_01__testmultiplegenomes.RAST.CDS.2477 and Pseudomonas_E_yamanorum_MAG_01__testmultiplegenomes.RAST.CDS.2478 and Pseudomonas_E_yamanorum_MAG_01__testmultiplegenomes.RAST.CDS.2479 | -
spermidine transport in via proton antiport | Spermidine [cytosol_0] + H+ [extracellular_0] <=> H+ [cytosol_0] + Spermidine [extracellular_0] | several | - | unknown gene | -
ATP phosphohydrolase polar amino acid importing | H2O [cytosol_0] + ATP [cytosol_0] + L-Lysine [extracellular_0] => ADP [cytosol_0] + Phosphate [cytosol_0] + L-Lysine [cytosol_0] + H+ [cytosol_0] | several | 3.6.3.21 | Pseudomonas_E_yamanorum_MAG_01__testmultiplegenomes.RAST.CDS.36 or Pseudomonas_E_yamanorum_MAG_01__testmultiplegenomes.RAST.CDS.2441 or Pseudomonas_E_yamanorum_MAG_01__testmultiplegenomes.RAST.CDS.3005 or Pseudomonas_E_yamanorum_MAG_01__testmultiplegenomes.RAST.CDS.2443 or Pseudomonas_E_yamanorum_MAG_01__testmultiplegenomes.RAST.CDS.2442 | -
L lysine transport out via proton antiport reversible | L-Lysine [cytosol_0] + H+ [extracellular_0] <=> L-Lysine [extracellular_0] + H+ [cytosol_0] | several | - | Pseudomonas_E_yamanorum_MAG_01__testmultiplegenomes.RAST.CDS.3478 or Pseudomonas_E_yamanorum_MAG_01__testmultiplegenomes.RAST.CDS.1574 or Pseudomonas_E_yamanorum_MAG_01__testmultiplegenomes.RAST.CDS.683 or Pseudomonas_E_yamanorum_MAG_01__testmultiplegenomes.RAST.CDS.1446 or Pseudomonas_E_yamanorum_MAG_01__testmultiplegenomes.RAST.CDS.1428 or Pseudomonas_E_yamanorum_MAG_01__testmultiplegenomes.RAST.CDS.1353 | -
Mg2 plus importing ATPase | H2O [cytosol_0] + ATP [cytosol_0] + Mg [extracellular_0] => ADP [cytosol_0] + Phosphate [cytosol_0] + H+ [cytosol_0] + Mg [cytosol_0] | several | 3.6.3.2, 7.2.2.m | unknown gene | -
magnesium transport in/out via permease (no H+) | Mg [cytosol_0] <=> Mg [extracellular_0] | several | 1.A.35.-.- | Pseudomonas_E_yamanorum_MAG_01__testmultiplegenomes.RAST.CDS.3280 or Pseudomonas_E_yamanorum_MAG_01__testmultiplegenomes.RAST.CDS.2449 or Pseudomonas_E_yamanorum_MAG_01__testmultiplegenomes.RAST.CDS.241 | -

Subsystem: Transport